Purine and Pyrimidine Biosynthesis in an organism or community that the file does not name
Subsystem of W296_S350.asm1 (Gibbons-Lab/2023_cdiff_venturelli), a genome-scale metabolic model of an organism or community that the file does not name. It holds 23 reactions and 24 genes.
The model file names no subsystems; reactions are grouped by the subsystem or pathway that their identifiers have in BiGG, VMH, KEGG or MetaCyc, so a group may be only a fragment of its pathway.

1. Adenylosuccinate synthase (ADSS), EC 6.3.4.4
   L-Aspartate + GTP + IMP -> N6-(1,2-Dicarboxyethyl)-AMP + GDP + 2 H+ + Phosphate  (cytosol)
   Genes: W296_S350_k141_114_39

2. Adenylsuccinate lyase (ADSL1r), EC 4.3.2.2
   N6-(1,2-Dicarboxyethyl)-AMP <-> AMP + Fumarate  (cytosol)
   Genes: W296_S350_k141_8_23

3. Adenylosuccinate lyase (ADSL2r), EC 4.3.2.2
   (S)-2-[5-Amino-1-(5-phospho-D-ribosyl)imidazole-4-carboxamido]succinate <-> 5-Amino-1-(5-Phospho-D-ribosyl)imidazole-4-carboxamide + Fumarate  (cytosol)
   Genes: W296_S350_k141_8_23

4. Phosphoribosylaminoimidazolecarboxamide formyltransferase (AICART), EC 2.1.2.3
   10-Formyltetrahydrofolate + 5-Amino-1-(5-Phospho-D-ribosyl)imidazole-4-carboxamide <-> 5-Formamido-1-(5-phospho-D-ribosyl)imidazole-4-carboxamide + 5,6,7,8-Tetrahydrofolate  (cytosol)
   Genes: W296_S350_k141_139_33

5. IMP cyclohydrolase (IMPC), EC 2.1.2.3, 3.5.4.10
   H2O + IMP <-> 5-Formamido-1-(5-phospho-D-ribosyl)imidazole-4-carboxamide  (cytosol)
   Genes: W296_S350_k141_130_115

6. Phosphoribosylglycinamide formyltransferase (GARFT), EC 2.1.2.2
   10-Formyltetrahydrofolate + N1-(5-Phospho-D-ribosyl)glycinamide <-> N2-Formyl-N1-(5-phospho-D-ribosyl)glycinamide + H+ + 5,6,7,8-Tetrahydrofolate  (cytosol)
   Genes: W296_S350_k141_130_114

7. Phosphoribosylformylglycinamidine synthase (PRFGS), EC 6.3.5.3
   ATP + N2-Formyl-N1-(5-phospho-D-ribosyl)glycinamide + L-Glutamine + H2O -> ADP + 2-(Formamido)-N1-(5-phospho-D-ribosyl)acetamidine + L-Glutamate + 2 H+ + Phosphate  (cytosol)
   Genes: W296_S350_k141_130_117

8. Phosphoribosylaminoimidazole synthase (PRAIS), EC 6.3.3.1
   ATP + 2-(Formamido)-N1-(5-phospho-D-ribosyl)acetamidine -> ADP + 5-amino-1-(5-phospho-D-ribosyl)imidazole + H+ + Phosphate  (cytosol)
   Genes: W296_S350_k141_130_113

9. Phosphoribosylaminoimidazole carboxylase (AIRC2), EC 6.3.4.18
   5-amino-1-(5-phospho-D-ribosyl)imidazole + ATP + Bicarbonate -> 5-phosphoribosyl-5-carboxyaminoimidazole + ADP + H+ + Phosphate  (cytosol)
   Genes: W296_S350_k141_130_89

10. Phosphoribosylaminoimidazole carboxylase (mutase rxn) (AIRC3), EC 5.4.99.18
   5-amino-1-(5-phospho-D-ribosyl)imidazole-4-carboxylate <-> 5-phosphoribosyl-5-carboxyaminoimidazole  (cytosol)
   Genes: W296_S350_k141_130_89

11. Aspartate carbamoyltransferase (ASPCT), EC 2.1.3.2
   L-Aspartate + Carbamoyl phosphate -> N-Carbamoyl-L-aspartate + H+ + Phosphate  (cytosol)
   Genes: W296_S350_k141_49_3

12. Dihydroorotase (DHORTS), EC 3.5.2.3
   (S)-Dihydroorotate + H2O <-> N-Carbamoyl-L-aspartate + H+  (cytosol)
   Genes: W296_S350_k141_114_51 or W296_S350_k141_3_139

13. Dihydoorotic acid dehydrogenase (quinone8) (DHORD2)
   (S)-Dihydroorotate + Ubiquinone-8 -> Orotate + Ubiquinol-8  (cytosol)
   Genes: (W296_S350_k141_130_79 and W296_S350_k141_130_80) or (W296_S350_k141_130_79 and W296_S350_k141_47_5) or (W296_S350_k141_130_79 and W296_S350_k141_52_8)

14. Orotate phosphoribosyltransferase (ORPT), EC 2.4.2.10
   Orotidine 5'-phosphate + Diphosphate <-> Orotate + 5-Phospho-alpha-D-ribose 1-diphosphate  (cytosol)
   Genes: W296_S350_k141_130_81

15. Glutamine phosphoribosyldiphosphate amidotransferase (GLUPRT), EC 2.4.2.14
   L-Glutamine + H2O + 5-Phospho-alpha-D-ribose 1-diphosphate -> L-Glutamate + Diphosphate + 5-Phospho-beta-D-ribosylamine  (cytosol)
   Genes: W296_S350_k141_130_112

16. Phosphoribosylglycinamide synthase (PRAGSr), EC 6.3.4.13
   ATP + Glycine + 5-Phospho-beta-D-ribosylamine <-> ADP + N1-(5-Phospho-D-ribosyl)glycinamide + H+ + Phosphate  (cytosol)
   Genes: W296_S350_k141_130_116

17. GAR transformylase-T (GART), EC 2.1.2.-
   ATP + Formate + N1-(5-Phospho-D-ribosyl)glycinamide -> ADP + N2-Formyl-N1-(5-phospho-D-ribosyl)glycinamide + H+ + Phosphate  (cytosol)
   Genes: W296_S350_k141_130_114

18. IMP dehydrogenase (IMPD), EC 1.1.1.205
   H2O + IMP + Nicotinamide adenine dinucleotide -> H+ + Nicotinamide adenine dinucleotide - reduced + Xanthosine 5'-phosphate  (cytosol)
   Genes: W296_S350_k141_43_224

19. GMP synthase (GMPS), EC 6.3.5.2
   ATP + Ammonium + Xanthosine 5'-phosphate -> AMP + GMP + 2 H+ + Diphosphate  (cytosol)
   Genes: W296_S350_k141_130_92

20. GMP synthase (GMPS2), EC 6.3.5.2
   ATP + L-Glutamine + H2O + Xanthosine 5'-phosphate -> AMP + L-Glutamate + GMP + 2 H+ + Diphosphate  (cytosol)
   Genes: W296_S350_k141_130_92

21. Orotidine-5'-phosphate decarboxylase (OMPDC), EC 4.1.1.23
   H+ + Orotidine 5'-phosphate -> CO2 + UMP  (cytosol)
   Genes: W296_S350_k141_114_103

22. Phosphoribosylaminoimidazolesuccinocarboxamide synthase (PRASCSi), EC 6.3.2.6
   5-amino-1-(5-phospho-D-ribosyl)imidazole-4-carboxylate + L-Aspartate + ATP -> (S)-2-[5-Amino-1-(5-phospho-D-ribosyl)imidazole-4-carboxamido]succinate + ADP + H+ + Phosphate  (cytosol)
   Genes: W296_S350_k141_130_111 or W296_S350_k141_137_108

23. YUMP synthetase (YUMPS)
   Alpha-D-Ribose 5-phosphate + Uracil <-> H2O + Pseudouridine 5 phosphate  (cytosol)
   Genes: W296_S350_k141_8_3

Genes: W296_S350_k141_8_23, W296_S350_k141_114_39, W296_S350_k141_139_33, W296_S350_k141_130_89, W296_S350_k141_49_3, W296_S350_k141_130_79, W296_S350_k141_130_80, W296_S350_k141_47_5, W296_S350_k141_52_8, W296_S350_k141_114_51, W296_S350_k141_3_139, W296_S350_k141_130_114, W296_S350_k141_130_112, W296_S350_k141_130_92, W296_S350_k141_130_115, W296_S350_k141_43_224, W296_S350_k141_114_103, W296_S350_k141_130_81, W296_S350_k141_130_116, W296_S350_k141_130_113, W296_S350_k141_130_111, W296_S350_k141_137_108, W296_S350_k141_130_117, W296_S350_k141_8_3